Pathway: Bacterial chemotaxis - Pantoea sp. SO10
KEGG pathway pans02030
Organism: Pantoea sp. SO10 (Prokaryotes > Bacteria > Enterobacteria > Pantoea)
Genes are placed on KEGG's reference pathway by orthology. The organism may not use every step.
Class: Cellular Processes > Cell motility

Chemotaxis is the process by which cells sense chemical gradients in their environment and then move towards more favorable conditions. In chemotaxis, events at the receptors control autophosphorylation of the CheA histidine kinase, and the phosphohistidine is the substrate for the response regulator CheY, which catalyzes the transfer of the phosphoryl group to a conserved aspartate. The resulting CheY-P can interact with the switch mechanism in the motor. This interaction causes a change in behavior, such as in direction or speed of rotation of flagella.

[Interactions and regulation (reference wiring, genes placed by orthology)]
* cheA activates cheY, FCN45_08395 [cheB] and FCN45_04355 [cheV] by phosphorylation.
* FCN45_08395 [cheB] activates and inhibits FCN45_02000 [mcp] group (FCN45_02000 [mcp], FCN45_04350 [mcp], FCN45_05460 [mcp], FCN45_06240 [mcp], FCN45_06545 [mcp], FCN45_10005 [mcp], FCN45_16085 [mcp], FCN45_17160 [mcp], FCN45_19710 [mcp], FCN45_19855 [mcp], FCN45_21600 [mcp], FCN45_08375 [tsr], FCN45_08380 [tsr], FCN45_08385 [tsr], FCN45_11930 [tsr], FCN45_17050 [tsr], FCN45_20385 [tar], FCN45_20855 [tar], FCN45_11875 [trg]) and FCN45_01775 [aer] by demethylation.
* FCN45_01775 [aer] activates the complex of cheW + cheA.
* FCN45_02000 [mcp] group activates the complex of cheW + cheA.
* cheY acts indirectly on the complex of fliN + fliM/FCN45_16385 [fliM] + fliG/FCN45_16365 [fliG].
* The complex of fliN + fliM/FCN45_16385 [fliM] + fliG/FCN45_16365 [fliG] acts indirectly on the complex of motA + motB/lafU.
* cheR activates and inhibits FCN45_02000 [mcp] group and FCN45_01775 [aer] by methylation.
* cheZ inhibits cheY by dephosphorylation.
* fliN inhibits cheY by dephosphorylation.
* Maltose activates malE.
* malE activates FCN45_20385 [tar]/FCN45_20855 [tar].
* FCN45_20385 [tar]/FCN45_20855 [tar] activates the complex of cheW + cheA.
* D-Ribose activates rbsB group (rbsB, FCN45_01980 [rbsB], FCN45_09730 [rbsB], FCN45_12040 [rbsB], FCN45_22815 [rbsB]).
* rbsB group activates FCN45_11875 [trg].
* FCN45_11875 [trg] activates the complex of cheW + cheA.
* D-Galactose activates mglB.
* mglB activates FCN45_11875 [trg].
* Dipeptide activates FCN45_00545 [dppA]/FCN45_09975 [dppA].
* Serine activates FCN45_08375 [tsr] group (FCN45_08375 [tsr], FCN45_08380 [tsr], FCN45_08385 [tsr], FCN45_11930 [tsr], FCN45_17050 [tsr]).
* FCN45_08375 [tsr] group activates the complex of cheW + cheA.
* L-Aspartate activates FCN45_20385 [tar]/FCN45_20855 [tar].

[Genes]
* FCN45_02000: methyl-accepting chemotaxis protein [K03406]
* FCN45_04350: HAMP domain-containing protein [K03406]
* FCN45_05460: HAMP domain-containing protein [K03406]
* FCN45_06240: HAMP domain-containing protein [K03406]
* FCN45_06545: HAMP domain-containing protein [K03406]
* FCN45_10005: HAMP domain-containing protein [K03406]
* FCN45_16085: PAS domain S-box protein [K03406]
* FCN45_17160: HAMP domain-containing protein [K03406]
* FCN45_19710: PAS domain S-box protein [K03406]
* FCN45_19855: methyl-accepting chemotaxis protein [K03406]
* FCN45_21600: chemotaxis protein [K03406]
* FCN45_08375: HAMP domain-containing protein [K05874]
* FCN45_08380: HAMP domain-containing protein [K05874]
* FCN45_08385: HAMP domain-containing protein [K05874]
* FCN45_11930: HAMP domain-containing protein [K05874]
* FCN45_17050: HAMP domain-containing protein [K05874]
* FCN45_20385: HAMP domain-containing protein [K05875]
* FCN45_20855: HAMP domain-containing protein [K05875]
* FCN45_11875: HAMP domain-containing protein [K05876]
* FCN45_01775: PAS domain S-box protein [K03776]
* malE (FCN45_20485): maltose/maltodextrin ABC transporter substrate-binding protein MalE [K10108]
* FCN45_01980: sugar ABC transporter substrate-binding protein [K10439]
* FCN45_09730: sugar ABC transporter substrate-binding protein [K10439]
* FCN45_12040: substrate-binding domain-containing protein [K10439]
* rbsB (FCN45_19390): ribose ABC transporter substrate-binding protein RbsB [K10439]
* FCN45_22815: sugar ABC transporter substrate-binding protein [K10439]
* mglB (FCN45_12850): galactose/glucose ABC transporter substrate-binding protein MglB [K10540]
* FCN45_00545: ABC transporter substrate-binding protein [K12368]
* FCN45_09975: ABC transporter substrate-binding protein [K12368]
* cheA (FCN45_08365): chemotaxis protein CheA [K03407; EC 2.7.13.3]
* cheW (FCN45_08370): chemotaxis protein CheW [K03408]
* cheY (FCN45_08400): chemotaxis protein CheY [K03413]
* cheZ (FCN45_08405): protein phosphatase CheZ [K03414]
* FCN45_08395: chemotaxis response regulator protein-glutamate methylesterase [K03412; EC 3.1.1.61, 3.5.1.44]
* FCN45_04355: chemotaxis protein CheV [K03415]
* cheR (FCN45_08390): protein-glutamate O-methyltransferase CheR [K00575; EC 2.1.1.80]
* fliG (FCN45_11810): flagellar motor switch protein FliG [K02410]
* FCN45_16365: flagellar motor switch protein FliG [K02410]
* fliM (FCN45_11840): flagellar motor switch protein FliM [K02416]
* FCN45_16385: flagellar motor switch protein FliM [K02416]
* fliN (FCN45_11845): flagellar motor switch protein FliN [K02417]
* fliN (FCN45_16390): flagellar motor switch protein FliN [K02417]
* motA (FCN45_08355): flagellar motor stator protein MotA [K02556]
* motA (FCN45_16215): flagellar motor stator protein MotA [K02556]
* motB (FCN45_08360): flagellar motor protein MotB [K02557]
* lafU (FCN45_16210): putative lateral flagellar export/assembly protein LafU [K02557]

[Compounds on the reference map, across all species]
L-Aspartate; Dipeptide; D-Ribose; D-Galactose; Maltose; Serine

[Related pathways]
* Flagellar assembly
